iErom (maureencarey/paradigm): Methylglyoxal Metabolism
Organism: an organism or community that the file does not name
3 reactions.
The model file names no subsystems; reactions are grouped by the subsystem or pathway that their identifiers have in BiGG, VMH, KEGG or MetaCyc, so a group may be only a fragment of its pathway.

reaction | equation | compartment | EC | gene rule | PMID
LALDO3: L-Lactaldehyde:NADP+ 1-oxidoreductase | H+ + Methylglyoxal + NADPH → L-Lactaldehyde + NADP+ | cytoplasm | 1.2.1.49, 1.1.1.283 | - | -
GLYOX: Hydroxyacylglutathione hydrolase | H2O + (R)-S-Lactoylglutathione → Reduced glutathione + H+ + D-Lactate | cytoplasm | 3.1.2.6 | - | -
ALR2: Aldose reductase (methylglyoxal) | H+ + Methylglyoxal + NADPH → Acetol cytosol + NADP+ | cytoplasm | 1.1.1.- | - | -